Lactobacillus backii strain VTT E-123217 (Tjmoutinho/Lactobacillus): Pentose phosphate pathway
Organism: Loigolactobacillus backii
14 reactions and 16 genes.
The model file names no subsystems; reactions are grouped by the subsystem or pathway that their identifiers have in BiGG, VMH, KEGG or MetaCyc, so a group may be only a fragment of its pathway.

reaction | equation | compartment | EC | gene rule | PMID
ATP:D-ribose 5-phosphotransferase | ATP + D-Ribose <=> ADP + H+ + ribose-5-phosphate | cytosol | 2.7.1.15 | 375175__SBML_DOTTSBML_DOT__peg_._416 | -
ATP:D-ribose-5-phosphate diphosphotransferase | ATP + ribose-5-phosphate <=> AMP + H+ + PRPP | cytosol | 2.7.6.1 | 375175__SBML_DOTTSBML_DOT__peg_._330 or 375175__SBML_DOTTSBML_DOT__peg_._801 | -
Sedoheptulose-7-phosphate:D-glyceraldehyde-3-phosphate glycolaldehyde transferase | Glyceraldehyde3-phosphate + Sedoheptulose7-phosphate <=> ribose-5-phosphate + D-Xylulose5-phosphate | cytosol | 2.2.1.1 | 375175__SBML_DOTTSBML_DOT__peg_._1941 | -
D-Ribose 1,5-phosphomutase | Ribose 1-phosphate <=> ribose-5-phosphate | cytosol | 5.4.2.2, 5.4.2.7 | 375175__SBML_DOTTSBML_DOT__peg_._312 | -
D-Ribulose-5-phosphate 3-epimerase | D-Ribulose5-phosphate <=> D-Xylulose5-phosphate | cytosol | 5.1.3.1 | 375175__SBML_DOTTSBML_DOT__peg_._1445 or (375175__SBML_DOTTSBML_DOT__peg_._1146 or 375175__SBML_DOTTSBML_DOT__peg_._2257) | -
D-Xylulose 5-phosphate D-glyceraldehyde-3-phosphate-lyase (adding phosphate; acetyl-phosphate-forming) | Phosphate + D-Xylulose5-phosphate => H2O + Glyceraldehyde3-phosphate + Acetylphosphate | cytosol | 4.1.2.22, 4.1.2.9 | 375175__SBML_DOTTSBML_DOT__peg_._756 | -
sedoheptulose-7-phosphate:D-glyceraldehyde-3-phosphate glyceronetransferase | Glyceraldehyde3-phosphate + Sedoheptulose7-phosphate <=> D-fructose-6-phosphate + D-Erythrose4-phosphate | cytosol | 2.2.1.2 | 375175__SBML_DOTTSBML_DOT__peg_._2389 | -
2-deoxy-D-ribose-5-phosphate acetaldehyde-lyase (D-glyceraldehyde-3-phosphate-forming) | deoxyribose-5-phosphate <=> Acetaldehyde + Glyceraldehyde3-phosphate | cytosol | 4.1.2.4 | 375175__SBML_DOTTSBML_DOT__peg_._571 | -
ATP:2-dehydro-3-deoxy-D-gluconate 6-phosphotransferase | ATP + 2-keto-3-deoxygluconate <=> ADP + H+ + 2-Keto-3-deoxy-6-phosphogluconate | cytosol | 2.7.1.178, 2.7.1.45 | 375175__SBML_DOTTSBML_DOT__peg_._377 | -
ATP:(R)-glycerate 2-phosphotransferase | ATP + Glycerate <=> ADP + H+ + 2-Phospho-D-glycerate | cytosol | 2.7.1.-, 2.7.1.165, 2.7.1.31 | 375175__SBML_DOTTSBML_DOT__peg_._2298 | -
Deoxyribokinase | ADP + H+ + deoxyribose-5-phosphate <=> ATP + Thyminose | cytosol | 2.7.1.15 | 375175__SBML_DOTTSBML_DOT__peg_._416 | -
beta-D-Glucose-6-phosphate:NADP+ 1-oxoreductase | NADP + beta-D-Glucose 6-phosphate <=> NADPH + H+ + 6-phospho-D-glucono-1-5-lactone | cytosol | 1.1.1.49 | 375175__SBML_DOTTSBML_DOT__peg_._1204 | -
6-Phospho-D-glucono-1,5-lactone lactonohydrolase | H2O + 6-phospho-D-glucono-1-5-lactone => H+ + 6-Phospho-D-gluconate | cytosol | 3.1.1.31 | 375175__SBML_DOTTSBML_DOT__peg_._2159 | -
6-Phospho-D-gluconate:NADP+ 2-oxidoreductase (decarboxylating) | NADP + 6-Phospho-D-gluconate => NADPH + CO2 + D-Ribulose5-phosphate | cytosol | 1.1.1.351, 1.1.1.44 | 375175__SBML_DOTTSBML_DOT__peg_._1374 | -

Genes: 375175__SBML_DOTTSBML_DOT__peg_._416, 375175__SBML_DOTTSBML_DOT__peg_._377, 375175__SBML_DOTTSBML_DOT__peg_._1445, 375175__SBML_DOTTSBML_DOT__peg_._1146, 375175__SBML_DOTTSBML_DOT__peg_._2257, 375175__SBML_DOTTSBML_DOT__peg_._2298, 375175__SBML_DOTTSBML_DOT__peg_._2159, 375175__SBML_DOTTSBML_DOT__peg_._2389, 375175__SBML_DOTTSBML_DOT__peg_._571, 375175__SBML_DOTTSBML_DOT__peg_._330, 375175__SBML_DOTTSBML_DOT__peg_._801, 375175__SBML_DOTTSBML_DOT__peg_._1374, 375175__SBML_DOTTSBML_DOT__peg_._756, 375175__SBML_DOTTSBML_DOT__peg_._1941, 375175__SBML_DOTTSBML_DOT__peg_._1204, 375175__SBML_DOTTSBML_DOT__peg_._312